Path2Models BMID000000140389: Aflatoxin biosynthesis
Organism: Brucella suis VBI22
1 reaction and 4 genes.
The model assigns no subsystems; reactions are grouped by the KEGG pathway of their KEGG reaction, so a group may be only a fragment of its pathway. Arrows are two-way because the pipeline did not curate directions.

reaction | equation | compartment | EC | gene rule | PMID
Acetyl-CoA:carbon-dioxide ligase (ADP-forming) | H(+) + malonyl-CoA(5-) + ADP + phosphate ⇌ acetyl-CoA(4-) + ATP + bicarbonate | intracellular | 6.4.1.2 | BSVBI22_A0902 or BSVBI22_A0903 or BSVBI22_A2028 or BSVBI22_A2103 | -

Genes: BSVBI22_A0902, BSVBI22_A0903, BSVBI22_A2028, BSVBI22_A2103